One subsystem of Automatically generated model for Zebrafish-Brain-dko - Zebrafish-Brain-dko (SimonLammmm/ad-pd-retinoid), a genome-scale metabolic model of an organism or community that the file does not name: 5 reactions.
The model file names no subsystems; reactions are grouped by the subsystem or pathway that their identifiers have in BiGG, VMH, KEGG or MetaCyc, so a group may be only a fragment of its pathway.

- UTP + D-Glucose 1-phosphate => Diphosphate + UDPglucose in the cytoplasm. UTP:alpha-D-glucose-1-phosphate uridylyltransferase [cytosol] (EC 2.7.7.9), no gene assigned.
- H2O + Sucrose => D-glucose + D-Fructose in the extracellular space. sucrose glucohydrolase [plasma membrane] (EC 3.2.1.20), no gene assigned.
- ATP + D-Galactose => ADP + Alpha-D-Galactose 1-phosphate in the cytoplasm. ATP:D-galactose 1-phosphotransferase [cytosol] (EC 2.7.1.6), no gene assigned.
- NADH + H+ + D-Galactose <=> NAD+ + Galactitol in the cytoplasm. galactitol:NAD+ 1-oxidoreductase [cytosol] (EC 1.1.1.21), no gene assigned.
- NADPH + H+ + D-Galactose <=> NADP+ + Galactitol in the cytoplasm. galactitol:NADP+ 1-oxidoreductase [cytosol] (EC 1.1.1.21), no gene assigned.

Subsystem: Galactose metabolism